Organism: Homo sapiens
Category: Metabolite Pathway / Metabolic

Summary
A triglyceride (TG, triacylglycerol, TAG, or triacylglyceride) is an ester derived from glycerol and three fatty acids. Triglycerides are the main constituents of body fat in humans and other animals, as well as vegetable fat. They are also present in the blood to enable the bidirectional transference of adipose fat and blood glucose from the liver, and are a major component of human skin oils. (Wikipedia) De novo biosynthesis of triglycerides is also known as the phosphatidic acid pathway, and it is mainly associated with the liver and adipose tissue. All membrane-localized enzymes are coloured dark green in the image. First, dihydroxyacetone phosphate (or glycerone phosphate) from glycolysis is used by the cytosolic enzyme glycerol-3-phosphate dehydrogenase [NAD(+)] to synthesize sn-glycerol 3-phosphate. Second, the mitochondrial outer membrane enzyme glycerol-3-phosphate acyltransferase esterifies an acyl-group to the sn-1 position of sn-glycerol 3-phosphate to form 1-acyl-sn-glycerol 3-phosphate (lysophosphatidic acid or LPA). The next three steps are localized to the endoplasmic reticulum membrane. The enzyme 1-acyl-sn-glycerol-3-phosphate acyltransferase converts LPA into phosphatidic acid (1,2-diacyl-sn-glycerol 3-phosphate) by esterifying an acyl-group to the sn-2 position of the glycerol backbone. Next, magnesium-dependent phosphatidate phosphatase catalyzes the conversion of phosphatidic acid into diacylglycerol. Last, the enzyme diacylglycerol O-acyltransferase synthesizes triacylglycerol from diacylglycerol and a fatty acyl-CoA.

Steps
1. NADH + Dihydroxyacetone phosphate + Hydrogen Ion => NAD + Glycerol 3-phosphate; catalysed by Glycerol-3-phosphate dehydrogenase [NAD(+)], cytoplasmic (GPD1)
2. Palmityl-CoA + Glycerol 3-phosphate => Coenzyme A + LPA(16:0/0:0); catalysed by Glycerol-3-phosphate acyltransferase 1, mitochondrial (GPAM)
3. Tetracosanoyl-CoA + LPA(16:0/0:0) => Coenzyme A + PA(16:0/24:0); catalysed by 1-acyl-sn-glycerol-3-phosphate acyltransferase alpha (AGPAT1)
4. Water + PA(16:0/24:0) => DG(16:0/24:0/0:0) + Phosphate; catalysed by Phosphatidate phosphatase LPIN1 (LPIN1)
5. Osbondoyl-CoA + DG(16:0/24:0/0:0) => Coenzyme A + TG(16:0/24:0/22:5(4Z,7Z,10Z,13Z,16Z)); catalysed by Diacylglycerol O-acyltransferase 1 (DGAT1)

Linked pathways
Glycolysis via Dihydroxyacetone phosphate

Proteins
Glycerol-3-phosphate acyltransferase 1, mitochondrial (GPAM, Q9HCL2); Glycerol-3-phosphate dehydrogenase [NAD(+)], cytoplasmic (GPD1, P21695); 1-acyl-sn-glycerol-3-phosphate acyltransferase alpha (AGPAT1, Q99943); Diacylglycerol O-acyltransferase 1 (DGAT1, O75907); Phosphatidate phosphatase LPIN1 (LPIN1, Q14693)

Metabolites
Coenzyme A; DG(16:0/24:0/0:0); Dihydroxyacetone phosphate; Glycerol 3-phosphate; Hydrogen Ion; LPA(16:0/0:0); NAD; NADH; Osbondoyl-CoA; PA(16:0/24:0); Palmityl-CoA; Phosphate; TG(16:0/24:0/22:5(4Z,7Z,10Z,13Z,16Z)); Tetracosanoyl-CoA; Water

References
PMID 18238778, PMID 21873652, PMID 16214399, PMID 8944226, PMID 24549054, PMID 7772607, PMID 14702039, PMID 17974005

Pathway: De Novo Triacylglycerol Biosynthesis TG(16:0/24:0/22:5(4Z,7Z,10Z,13Z,16Z)) (SMP0017757, PW018632)